AGORA2 Escherichia coli ATCC 25922: Pentose and glucuronate interconversions
Organism: Escherichia coli ATCC 25922
30 reactions and 59 genes.

- 2-Dehydro-3-deoxy-L-pentonate <-> glycolaldehyde + Pyruvate in the cytosol. 2-dehydro-3-deoxy-D-pentonate aldolase, encoded by WP_001116468.1 or WP_001198717.1.
- 2-Dehydro-3-deoxy-D-fuconate <-> (R)-lactaldehyde + Pyruvate in the cytosol. 2-Dehydro-3-deoxy-D-fuconate glycolaldehyde, encoded by WP_001116468.1 or WP_001198717.1.
- H+ + (R)-lactaldehyde + NADH <-> (R)-propane-1,2-diol + NAD+ in the cytosol. lacaldehyde reductase (R-propane-1,2-diol forming) (EC 1.1.1.77), encoded by WP_001350150.1 or DR76_RS09550.
- D-ribulose 5-phosphate(2-) <-> D-Arabinose 5-phosphate in the cytosol. arabinose-5-phosphate isomerase (EC 5.3.1.13), encoded by (DR76_RS06740 or DR76_RS09345 or DR76_RS08025) or DR76_RS09185.
- D-Arabinose + ATP <-> ADP + D-Arabinose 5-phosphate + H+ in the cytosol. ATP:D-arabinose 5-phosphotransferase, encoded by DR76_RS04005 or DR76_RS03200.
- D-Altronate -> 2-Dehydro-3-deoxy-D-gluconate + H2O in the cytosol. altronate hydrolase (EC 4.2.1.7), encoded by DR76_RS07225 or WP_001199372.1.
- 2-Dehydro-3-deoxy-D-gluconate + ATP -> 2-Dehydro-3-deoxy-D-gluconate 6-phosphate + ADP + H+ in the cytosol. 2-dehydro-3-deoxygluconokinase (EC 2.7.1.178, 2.7.1.45), encoded by DR76_RS04995.
- 2-Dehydro-3-deoxy-D-gluconate + NAD+ <-> 2,5-Diketo-3-deoxy-D-gluconate + H+ + NADH in the cytosol. 2-deoxy-D-gluconate 3-dehydrogenase, encoded by DR76_RS09190 or WP_000602503.1 or DR76_RS24760.
- L-arabinose <-> L-Ribulose in the cytosol. L-arabinose isomerase (EC 5.3.1.4), encoded by (WP_000151731.1 or DR76_RS13375) or (DR76_RS25080 or DR76_RS25155 or DR76_RS16815 or WP_001170643.1).
- 2-Deoxy-D-gluconate + NAD+ <-> 3-Dehydro-2-deoxy-D-gluconate + H+ + NADH in the cytosol. 2-deoxy-D-gluconate 3-dehydrogenase, encoded by WP_000602503.1 or DR76_RS24760 or DR76_RS09190.
- D-ribose <-> D-ribulose in the cytosol. D ribose aldose ketose isomerase, encoded by DR76_RS18485.
- L-Galactono-1,4-lactone + O2 <-> L-ascorbate + Hydrogen peroxide + H+ in the cytosol. L-Galactono-1,4-lactone:oxygen 3-oxidoreductase, encoded by WP_000853959.1.
- D-gluconate + NAD+ <-> 5-Dehydro-D-gluconate + H+ + NADH in the cytosol. D-Gluconate:NAD+ 5-oxidoreductase, encoded by WP_000345753.1.
- gamma-D-Galactonolactone + H2O <-> D-Galactonate + H+ in the cytosol. D-Galactono-1,4-lactone hydroxyacylhydrolase, encoded by WP_000635528.1.
- ATP + D-Galacturonate <-> ADP + D-Galacturonate 1-phosphate in the cytosol. ATP:D-galacturonate 1-phosphotransferase, encoded by WP_001295424.1.
- D-glucuronate <-> D-Fructuronate in the cytosol. glucuronate isomerase (D-glucuronate) (EC 5.3.1.12), encoded by WP_000187442.1 or DR76_RS07220.
- D-Mannonate + NAD+ <-> D-Fructuronate + H+ + NADH in the cytosol. Mannonate oxidoreductase (EC 1.1.1.57), encoded by (DR76_RS12620 or WP_001305177.1 or DR76_RS17280 or WP_000526706.1 or DR76_RS07685) or (WP_001305101.1 or WP_000208194.1).
- D-Galacturonate <-> D-Tagaturonate in the cytosol. glucuronate isomerase (D-galacturonate) (EC 5.3.1.12), encoded by WP_000187442.1 or DR76_RS07220.
- D-Altronate + NAD+ <-> H+ + NADH + D-Tagaturonate in the cytosol. tagaturonate reductase (EC 1.1.1.58), encoded by DR76_RS17415 or WP_000854660.1.
- 3-keto-L-gulonate-6-phosphate + H+ -> CO2 + L-Xylulose 5-phosphate in the cytosol. 3-keto-L-gulonate 6-phosphate decarboxylase (EC 4.1.1.85), encoded by DR76_RS11735.
- L-Ribulose 5-phosphate <-> L-Xylulose 5-phosphate in the cytosol. L-ribulose-5-phosphate 3-epimerase (EC 5.1.3.22, 5.-.-.-), encoded by 1322345.3.1322_38.peg or 1322345.3.293_38.peg or 1322345.3.3637_37.peg.
- D-Mannonate -> 2-Dehydro-3-deoxy-D-gluconate + H2O in the cytosol. D-mannonate hydrolyase (EC 4.2.1.8), encoded by WP_000438582.1 or DR76_RS12615.
- ATP + D-ribulose 5-phosphate(2-) <-> ADP + H+ + D-Ribulose 1,5-bisphosphate in the cytosol. ATP:D-ribulose-5-phosphate 1-phosphotransferase (EC 2.7.1.19), encoded by WP_001274684.1 or (DR76_RS12975 or DR76_RS10920).
- L-Ribulose 5-phosphate <-> D-xylulose 5-phosphate(2-) in the cytosol. L-ribulose-phosphate 4-epimerase (EC 5.1.3.4), encoded by WP_000893156.1 or WP_000888695.1 or DR76_RS13370.
- ATP + L-xylulose <-> ADP + H+ + L-Xylulose 1-phosphate in the cytosol. Rhamnulokinase (EC 2.7.1.5), encoded by DR76_RS02835 or WP_000144110.1.
- UDPglucose <-> H2O + UDP-4-dehydro-6-deoxy-D-glucose in the cytosol. UDP-glucose 4,6-hydro-lyase (UDP-4-dehydro-6-deoxy-D-glucose-forming), encoded by DR76_RS12615 or WP_000438582.1.
- H2O + 2 NAD+ + UDPglucose <-> 3 H+ + 2 NADH + UDP-D-glucuronate in the cytosol. UDPglucoseNAD+ oxidoreductase (EC 1.1.1.22), encoded by DR76_RS25065 or WP_000704861.1.
- aldehydo-D-xylose <-> D-xylulose in the cytosol. xylose isomerase (EC 5.3.1.5), encoded by (DR76_RS04775 or WP_001149592.1) or (DR76_RS10745 or WP_000789981.1).
- 3-dehydro-L-gulonate + NADP+ <-> (4R,5S)-4,5,6-trihydroxy-2,3-dioxohexanoate + H+ + NADPH in the cytosol. 3-Dehydro-L-gulonate:NAD+ 2-oxidoreductase (EC 1.1.1.130), encoded by DR76_RS04720 or DR76_RS04720.
- (4R,5S)-4,5,6-trihydroxy-2,3-dioxohexanoate + H+ + NADH -> 3-dehydro-L-gulonate + NAD+ in the cytosol. 2,3 dioxo-L-gulonate reductase (EC 1.1.1.-), encoded by DR76_RS04720 or DR76_RS04720.